Sialic Acid Metabolism in Pseudomonas fluorescens
Subsystem of Pseudomonas fluorescens PfO-1 SEED model (ModelSEED/ProjectNotebooks), a genome-scale metabolic model of Pseudomonas fluorescens. It holds 4 reactions and 3 genes.

1. Acetyl-CoA:D-glucosamine-1-phosphate N-acetyltransferase, EC 2.3.1.157
   Acetyl-CoA + D-Glucosamine1-phosphate → CoA + H+ + N-Acetyl-D-glucosamine1-phosphate  (cytosol)
   Genes: peg.4997

2. UTP:N-acetyl-alpha-D-glucosamine-1-phosphate uridylyltransferase, EC 2.7.7.23
   UTP + N-Acetyl-D-glucosamine1-phosphate ⇌ PPi + UDP-N-acetylglucosamine  (cytosol)
   Genes: peg.4997

3. N-Acyl-D-glucosamine 2-epimerase, EC 5.1.3.8
   N-Acetyl-D-glucosamine ⇌ N-Acetyl-D-mannosamine  (cytosol)
   Genes: peg.5124

4. D-Glucosamine 1-phosphate 1,6-phosphomutase, EC 5.4.2.10
   D-Glucosamine1-phosphate ⇌ D-Glucosamine phosphate  (cytosol)
   Genes: peg.831

Genes: peg.4997, peg.5124, peg.831